Model Exported from COBRA Toolbox (cnapy-org/CNApy-projects): Citric Acid Cycle
Organism: Escherichia coli str. K-12 substr. MG1655
10 reactions and 17 genes.
The model file names no subsystems; reactions are grouped by the subsystem or pathway that their identifiers have in BiGG, VMH, KEGG or MetaCyc, so a group may be only a fragment of its pathway.

1. Fumarate reductase (FRD2)
   Fumarate + Menaquinol 8 => Menaquinone 8 + Succinate  (cytoplasm)
   Genes: frdD [b4151] and frdC [b4152] and frdB [b4153] and frdA [b4154]

2. Succinyl-CoA synthetase (ADP-forming) (SUCOAS), EC 6.2.1.5
   ATP + CoA + Succinate <=> ADP + Phosphate + Succinyl-CoA  (cytoplasm)
   Genes: sucC [b0728] and sucD [b0729]

3. Fumarate reductase (FRD3), EC 1.3.99.1
   2-Demethylmenaquinol 8 + Fumarate => 2-Demethylmenaquinone 8 + Succinate  (cytoplasm)
   Genes: frdD [b4151] and frdC [b4152] and frdB [b4153] and frdA [b4154]

4. Fumarase (FUM), EC 4.2.1.2
   Fumarate + H2O <=> L-Malate  (cytoplasm)
   Genes: fumA [b1612] or fumB [b4122] or fumC [b1611]

5. Malate dehydrogenase (MDH), EC 1.1.1.37, 1.1.1.299
   L-Malate + NAD+ <=> H+ + NADH + Oxaloacetate  (cytoplasm)
   Genes: mdh [b3236]

6. Citrate synthase (CS), EC 2.3.3.16, 2.3.3.1, 2.3.3.3
   Acetyl-CoA + H2O + Oxaloacetate => Citrate + CoA + H+  (cytoplasm)
   Genes: gltA [b0720]

7. Aconitase (half-reaction A, Citrate hydro-lyase) (ACONTa), EC 4.2.1.3
   Citrate <=> Cis-Aconitate + H2O  (cytoplasm)
   Genes: acnB [b0118] or acnA [b1276]

8. Aconitase (half-reaction B, Isocitrate hydro-lyase) (ACONTb), EC 4.2.1.3
   Cis-Aconitate + H2O <=> Isocitrate  (cytoplasm)
   Genes: acnB [b0118] or acnA [b1276]

9. Isocitrate dehydrogenase (NADP) (ICDHyr), EC 1.1.1.42
   Isocitrate + NADP+ <=> 2-Oxoglutarate + CO2 + NADPH  (cytoplasm)
   Genes: icd [b1136]

10. 2-Oxogluterate dehydrogenase (AKGDH), EC 1.2.1.52, 2.3.1.61, 1.8.1.4, 1.2.4.2
   2-Oxoglutarate + CoA + NAD+ => CO2 + NADH + Succinyl-CoA  (cytoplasm)
   Genes: lpd [b0116] and sucA [b0726] and sucB [b0727]